Tetracycline biosynthesis in Dechloromonas aromatica (strain RCB)
Subsystem of Path2Models BMID000000141399, a genome-scale metabolic model of Dechloromonas aromatica (strain RCB). It holds 1 reaction and 4 genes.
The model assigns no subsystems; reactions are grouped by the KEGG pathway of their KEGG reaction, so a group may be only a fragment of its pathway. Arrows are two-way because the pipeline did not curate directions.

1. Acetyl-CoA:carbon-dioxide ligase (ADP-forming) (MNXR358_i), EC 6.4.1.2
   H(+) + malonyl-CoA(5-) + ADP + phosphate ⇌ acetyl-CoA(4-) + ATP + bicarbonate  (intracellular)
   Genes: Daro_0844 or Daro_0872 or Daro_3938 or Daro_3939

Genes: Daro_0844, Daro_0872, Daro_3938, Daro_3939